A KEGG organism pathway
Organism: Shigella flexneri 2457T (serotype 2a) (Prokaryotes > Bacteria > Enterobacteria > Shigella)
Derived from the reference map by orthology, which does not show that the pathway is active here.

[Reaction sequence 1]
(1) D-Glucuronate <=> D-Fructuronate (R01482, EC 5.3.1.12). Catalysed by glucuronate isomerase: uxaC (S3339).
(2) D-Fructuronate <=> D-Mannonate. D-Mannonate + NAD+ <=> D-Fructuronate + NADH + H+ (R02454, EC 1.1.1.57). Catalysed by fructuronate reductase: ydfI (S1678), uxuB (S4453).
(3) D-Mannonate <=> 2-Dehydro-3-deoxy-D-gluconate. D-Mannonate <=> 2-Dehydro-3-deoxy-D-gluconate + H2O (R05606, EC 4.2.1.8). Catalysed by mannonate dehydratase: uxuA (S4454); mannonate dehydratase: rspA (S1718), S3707.
(4) 2-Dehydro-3-deoxy-D-gluconate <=> 2-Dehydro-3-deoxy-6-phospho-D-gluconate. ATP + 2-Dehydro-3-deoxy-D-gluconate <=> ADP + 2-Dehydro-3-deoxy-6-phospho-D-gluconate (R01541, EC 2.7.1.45). Catalysed by 2-dehydro-3-deoxygluconokinase: kdgK (S4209).
(5) 2-Dehydro-3-deoxy-6-phospho-D-gluconate <=> Pyruvate + D-Glyceraldehyde 3-phosphate. 2-Dehydro-3-deoxy-6-phospho-D-gluconate <=> D-Glyceraldehyde 3-phosphate + Pyruvate (R05605, EC 4.1.2.14). Catalysed by 2-dehydro-3-deoxyphosphogluconate aldolase / (4S)-4-hydroxy-2-oxoglutarate aldolase: eda (S1926).

[Reaction sequence 2]
(1) D-Galacturonate <=> D-Tagaturonate (R01983, EC 5.3.1.12). Catalysed by glucuronate isomerase: uxaC.
(2) D-Tagaturonate => D-Altronate. D-Altronate + NAD+ <=> D-Tagaturonate + NADH + H+ (R02555, EC 1.1.1.58). Catalysed by tagaturonate reductase: uxaB (S1699).
(3) D-Altronate => 2-Dehydro-3-deoxy-D-gluconate. D-Altronate <=> 2-Dehydro-3-deoxy-D-gluconate + H2O (R01540, EC 4.2.1.7). Catalysed by altronate hydrolase: uxaA (S3338).
(4) 2-Dehydro-3-deoxy-D-gluconate <=> 2-Dehydro-3-deoxy-6-phospho-D-gluconate. Reaction R01541 (kdgK), as in step 4 of reaction sequence 1.
(5) 2-Dehydro-3-deoxy-6-phospho-D-gluconate <=> Pyruvate + D-Glyceraldehyde 3-phosphate. Reaction R05605 (eda), as in step 5 of reaction sequence 1.

[Further reactions]
beta-D-Glucuronoside => D-Glucuronate. H2O + beta-D-Glucuronoside <=> D-Glucuronate + Alcohol (R01478, EC 3.2.1.31). Catalysed by beta-glucuronidase: uidA (S1771).
D-Xylulose <=> D-Xylulose 5-phosphate. ATP + D-Xylulose <=> ADP + D-Xylulose 5-phosphate (R01639, EC 2.7.1.17). Catalysed by xylulokinase: xylB (S4161).
Pectin => Pectate. Pectin + n H2O <=> n Methanol + Pectate (R02362, EC 3.1.1.11). Catalysed by pectinesterase: ybhC (S0940).
D-Glucose 1-phosphate => UDP-glucose. UTP + D-Glucose 1-phosphate <=> Diphosphate + UDP-glucose (R00289, EC 2.7.7.9). Catalysed by UTP--glucose-1-phosphate uridylyltransferase: galU (S1322), galF (S2228).
3-Dehydro-L-gulonate <=> (4R,5S)-4,5,6-Trihydroxy-2,3-dioxohexanoate. 3-Dehydro-L-gulonate + NAD+ <=> (4R,5S)-4,5,6-Trihydroxy-2,3-dioxohexanoate + NADH + H+ (R02637, EC 1.1.1.130). Catalysed by 3-dehydro-L-gulonate 2-dehydrogenase: yiaK (S4150).
3-Dehydro-L-gulonate <=> (4R,5S)-4,5,6-Trihydroxy-2,3-dioxohexanoate. 3-Dehydro-L-gulonate + NADP+ <=> (4R,5S)-4,5,6-Trihydroxy-2,3-dioxohexanoate + NADPH + H+ (R02639, EC 1.1.1.130). Catalysed by 3-dehydro-L-gulonate 2-dehydrogenase: yiaK.
3-Dehydro-L-gulonate 6-phosphate => L-Xylulose 5-phosphate. 3-Dehydro-L-gulonate 6-phosphate + H+ <=> L-Xylulose 5-phosphate + CO2 (R07125, EC 4.1.1.85). Catalysed by 3-dehydro-L-gulonate-6-phosphate decarboxylase: sgaH (S4621).
L-Xylulose <=> L-Xylulose 1-phosphate. ATP + L-Xylulose <=> ADP + L-Xylulose 1-phosphate (R01902, EC 2.7.1.5). Catalysed by rhamnulokinase: rhaB (S3767).
L-Xylulose 1-phosphate <=> Glycerone phosphate + Glycolaldehyde (R01785, EC 4.1.2.19). Catalysed by rhamnulose-1-phosphate aldolase: rhaD (S3769).
5-Dehydro-4-deoxy-D-glucuronate <=> (4S)-4,6-Dihydroxy-2,5-dioxohexanoate (R04383, EC 5.3.1.17). Catalysed by 4-deoxy-L-threo-5-hexosulose-uronate ketol-isomerase: kduI (S3051).
2-Dehydro-3-deoxy-D-gluconate <=> (4S)-4,6-Dihydroxy-2,5-dioxohexanoate. 2-Dehydro-3-deoxy-D-gluconate + NAD+ <=> (4S)-4,6-Dihydroxy-2,5-dioxohexanoate + NADH + H+ (R01542, EC 1.1.1.127). Catalysed by 2-dehydro-3-deoxy-D-gluconate 5-dehydrogenase: kduD (S3050).
D-Ribulose 5-phosphate <=> D-Xylulose 5-phosphate (R01529, EC 5.1.3.1). Catalysed by ribulose-phosphate 3-epimerase: rpe (S4358).
D-Arabinose <=> D-Ribulose (R01577, EC 5.3.1.3). Catalysed by L-fucose/D-arabinose isomerase: fucI (S3011).
D-Ribulose <=> D-Ribulose 5-phosphate. ATP + D-Ribulose <=> ADP + D-Ribulose 5-phosphate (R01526, EC 2.7.1.16). Catalysed by L-ribulokinase: araB (S0060).
D-Ribulose 1-phosphate <=> Glycerone phosphate + Glycolaldehyde (R12696, EC 4.1.2.17). Catalysed by L-fuculose-phosphate aldolase: fucA (S3009).
L-Arabinose <=> L-Ribulose (R01761, EC 5.3.1.4). Catalysed by L-arabinose isomerase: araA (S0059).
L-Ribulose <=> L-Ribulose 5-phosphate. ATP + L-Ribulose <=> ADP + L-Ribulose 5-phosphate (R02439, EC 2.7.1.16). Catalysed by L-ribulokinase: araB.
L-Ribulose 5-phosphate <=> L-Xylulose 5-phosphate (R03244, EC 5.1.3.22). Catalysed by L-ribulose-5-phosphate 3-epimerase: sgaU (S4622).
L-Ribulose 5-phosphate <=> D-Xylulose 5-phosphate (R05850, EC 5.1.3.4). Catalysed by L-ribulose-5-phosphate 4-epimerase: araD (S0058), sgaE (S4623).

This pathway is Pentose and glucuronate interconversions - Shigella flexneri 2457T (serotype 2a).
KEGG pathway sfx00040
Class: Metabolism > Carbohydrate metabolism

[Modules complete in this genome]
Glucuronate degradation, glucuronate => pyruvate + glyceraldehyde-3P (M00061)
Galacturonate degradation, bacteria, galacturonate => pyruvate + glyceraldehyde-3P (M00631)
